Cardiolipin Biosynthesis CL(18:2(9Z,12Z)/14:0/16:1(9Z)/20:5(5Z,8Z,11Z,14Z,17Z)) (PW299893)

Organism: Mus musculus
Category: Metabolic
Propagated by homology from PW218357

Summary:
Cardiolipin (CL) is an important component of the inner mitochondrial membrane where it constitutes about 20% of the total lipid composition. It is essential for the optimal function of numerous enzymes that are involved in mitochondrial energy metabolism (Wikipedia). Cardiolipin biosynthesis occurs mainly in the mitochondria, but there also exists an alternative synthesis route for CDP-diacylglycerol that takes place in the endoplasmic reticulum. This second route may supplement this pathway. All membrane-localized enzymes are coloured dark green in the image. First, dihydroxyacetone phosphate (or glycerone phosphate) from glycolysis is used by the cytosolic enzyme glycerol-3-phosphate dehydrogenase [NAD(+)] to synthesize sn-glycerol 3-phosphate. Second, the mitochondrial outer membrane enzyme glycerol-3-phosphate acyltransferase esterifies an acyl-group to the sn-1 position of sn-glycerol 3-phosphate to form 1-acyl-sn-glycerol 3-phosphate (lysophosphatidic acid or LPA). Third, the enzyme 1-acyl-sn-glycerol-3-phosphate acyltransferase converts LPA into phosphatidic acid (PA or 1,2-diacyl-sn-glycerol 3-phosphate) by esterifying an acyl-group to the sn-2 position of the glycerol backbone. PA is then transferred to the inner mitochondrial membrane to continue cardiolipin synthesis. Fourth, magnesium-dependent phosphatidate cytidylyltransferase catalyzes the conversion of PA into CDP-diacylglycerol. Fifth, CDP-diacylglycerol--glycerol-3-phosphate 3-phosphatidyltransferase synthesizes phosphatidylglycerophosphate (PGP). Sixth, phosphatidylglycerophosphatase and protein-tyrosine phosphatase dephosphorylates PGP to form phosphatidylglycerol (PG). Last, cardiolipin synthase catalyzes the synthesis of cardiolipin by transferring a phosphatidyl group from a second CDP-diacylglycerol to PG. It requires a divalent metal cation cofactor.

Proteins:
Glycerol-3-phosphate dehydrogenase [NAD(+)], cytoplasmic (Gpd1, P13707); Glycerol-3-phosphate dehydrogenase [NAD(+)], cytoplasmic (Gpd1, Q5DTS5); 1-Acyl-sn-glycerol-3-phosphate acyltransferase epsilon (Agpat5, Q9D1E8); 1-acyl-sn-glycerol-3-phosphate acyltransferase epsilon (Agpat5, Q8CGN6); Phosphatidate cytidylyltransferase 2 (Cds2, Q99L43); Phosphatidate cytidylyltransferase 2 (Cds2, Q6NSU1); CDP-diacylglycerol--glycerol-3-phosphate 3-phosphatidyltransferase, mitochondrial (Pgs1, Q8BHF7); CDP-diacylglycerol--glycerol-3-phosphate 3-phosphatidyltransferase, mitochondrial (Pgs1, Q8R4R7); Phosphatidylglycerophosphatase and protein-tyrosine phosphatase 1 (Ptpmt1, Q66GT5); Phosphatidylglycerophosphatase and protein-tyrosine phosphatase 1 (Ptpmt1, Q9D622); Glycerol-3-phosphate acyltransferase; Cardiolipin synthase

Genes in the diagram:
Gpam, Crls1

Metabolites:
CDP-DG(16:1(9Z)/20:5(5Z,8Z,11Z,14Z,17Z)); Coenzyme A; Cytidine monophosphate; Cytidine triphosphate; Dihydroxyacetone phosphate; Glycerol 3-phosphate; Hydrogen Ion; Linoleoyl-CoA; LysoPA(18:2(9Z,12Z)/0:0); NAD; NADH; PA(18:2(9Z,12Z)/14:0); PG(16:0/16:0); Phosphate; Pyrophosphate; Tetradecanoyl-CoA ; Water

Reactions among these elements:
1. Dihydroxyacetone phosphate + NADH => Glycerol 3-phosphate + NAD; enzyme: Glycerol-3-phosphate dehydrogenase [NAD(+)], cytoplasmic (Gpd1)
2. Linoleoyl-CoA + Glycerol 3-phosphate => Coenzyme A + LysoPA(18:2(9Z,12Z)/0:0); enzyme: Glycerol-3-phosphate acyltransferase (Gpam), glycerol-3-phosphate acyltransferase